Cardiolipin Biosynthesis CL(20:5(5Z,8Z,11Z,14Z,17Z)/18:1(9Z)/20:2(11Z,14Z)/18:0) (SMP0241144)

Organism: Homo sapiens
Category: Metabolite Pathway / Metabolic

Summary:
Cardiolipin (CL) is an important component of the inner mitochondrial membrane where it constitutes about 20% of the total lipid composition. It is essential for the optimal function of numerous enzymes that are involved in mitochondrial energy metabolism (Wikipedia). Cardiolipin biosynthesis occurs mainly in the mitochondria, but there also exists an alternative synthesis route for CDP-diacylglycerol that takes place in the endoplasmic reticulum. This second route may supplement this pathway. All membrane-localized enzymes are coloured dark green in the image. First, dihydroxyacetone phosphate (or glycerone phosphate) from glycolysis is used by the cytosolic enzyme glycerol-3-phosphate dehydrogenase [NAD(+)] to synthesize sn-glycerol 3-phosphate. Second, the mitochondrial outer membrane enzyme glycerol-3-phosphate acyltransferase esterifies an acyl-group to the sn-1 position of sn-glycerol 3-phosphate to form 1-acyl-sn-glycerol 3-phosphate (lysophosphatidic acid or LPA). Third, the enzyme 1-acyl-sn-glycerol-3-phosphate acyltransferase converts LPA into phosphatidic acid (PA or 1,2-diacyl-sn-glycerol 3-phosphate) by esterifying an acyl-group to the sn-2 position of the glycerol backbone. PA is then transferred to the inner mitochondrial membrane to continue cardiolipin synthesis. Fourth, magnesium-dependent phosphatidate cytidylyltransferase catalyzes the conversion of PA into CDP-diacylglycerol. Fifth, CDP-diacylglycerol--glycerol-3-phosphate 3-phosphatidyltransferase synthesizes phosphatidylglycerophosphate (PGP). Sixth, phosphatidylglycerophosphatase and protein-tyrosine phosphatase dephosphorylates PGP to form phosphatidylglycerol (PG). Last, cardiolipin synthase catalyzes the synthesis of cardiolipin by transferring a phosphatidyl group from a second CDP-diacylglycerol to PG. It requires a divalent metal cation cofactor.

Reactions among these elements:
1. Dihydroxyacetone phosphate + NADH => Glycerol 3-phosphate + NAD; catalysed by Glycerol-3-phosphate dehydrogenase [NAD(+)], cytoplasmic (GPD1)
2. Eicosapentaenoyl-CoA + Glycerol 3-phosphate => Coenzyme A + LysoPA(20:5(5Z,8Z,11Z,14Z,17Z)/0:0); catalysed by Glycerol-3-phosphate acyltransferase (GPAM)

Proteins:
Glycerol-3-phosphate dehydrogenase [NAD(+)], cytoplasmic (GPD1, P21695); 1-Acyl-sn-glycerol-3-phosphate acyltransferase epsilon (AGPAT5, Q9NUQ2); Phosphatidate cytidylyltransferase 2 (CDS2, O95674); CDP-diacylglycerol--glycerol-3-phosphate 3-phosphatidyltransferase, mitochondrial (PGS1, Q32NB8); Phosphatidylglycerophosphatase and protein-tyrosine phosphatase 1 (PTPMT1, Q8WUK0); Cardiolipin synthase (CRLS1, Q9UJA2); Glycerol-3-phosphate acyltransferase

Genes in the diagram:
GPAM

Metabolites:
Coenzyme A; Cytidine monophosphate; Cytidine triphosphate; Dihydroxyacetone phosphate; Eicosapentaenoyl-CoA; Glycerol 3-phosphate; Hydrogen Ion; LysoPA(20:5(5Z,8Z,11Z,14Z,17Z)/0:0); NAD; NADH; Oleoyl-CoA; PA(20:5(5Z,8Z,11Z,14Z,17Z)/18:1(9Z)); PG(16:0/16:0); Phosphate; Pyrophosphate; Water

References:
PMID 16678169, PMID 21173190, PMID 22409430, PMID 18238778, PMID 16460752, PMID 24549054, PMID 7772607, PMID 14702039, PMID 17974005